CG (cumbof/muODE): adenine and adenosine salvage I
Organism: an organism or community that the file does not name
15 reactions and 3 genes.

- Phosphate + Adenosine <=> Adenine + Ribose 1-phosphate in the cytosol. Adenosine:phosphate alpha-D-ribosyltransferase (EC 2.4.2.1), encoded by CP102272_1_3003 or CP102272_1_5099. KEGG R01561; MetaNetX MNXR103343.
- PRPP + Adenine => PPi + H+ + AMP in the cytosol. AMP:diphosphate phospho-D-ribosyltransferase (EC 2.4.2.7), encoded by CP102272_1_155. KEGG R00190; MetaNetX MNXR95482.
- Phosphate + Deoxyadenosine <=> Adenine + deoxyribose-1-phosphate in the cytosol. Deoxyadenosine:orthophosphate ribosyltransferase (EC 2.4.2.1), encoded by CP102272_1_3003 or CP102272_1_5099. KEGG R02557; MetaNetX MNXR103344.
- Phosphate + Deoxyguanosine <=> Guanine + deoxyribose-1-phosphate in the cytosol. Deoxyguanosine:orthophosphate ribosyltransferase (EC 2.4.2.1), encoded by CP102272_1_3003 or CP102272_1_5099. KEGG R01969; MetaNetX MNXR103346.
- PRPP + Guanine => PPi + H+ + GMP in the cytosol. GMP:diphosphate 5-phospho-alpha-D-ribosyltransferase (EC 2.4.2.22), encoded by CP102272_1_155. KEGG R01229; MetaNetX MNXR100409.
- Phosphate + Guanosine <=> Ribose 1-phosphate + Guanine in the cytosol. guanosine:phosphate alpha-D-ribosyltransferase (EC 2.4.2.1), encoded by CP102272_1_3003 or CP102272_1_5099. KEGG R02147; MetaNetX MNXR103345.
- Phosphate + Inosine <=> Ribose 1-phosphate + HYXN in the cytosol. inosine:phosphate alpha-D-ribosyltransferase (EC 2.4.2.1), encoded by CP102272_1_3003 or CP102272_1_5099. KEGG R01863; MetaNetX MNXR103347.
- Phosphate + Deoxyinosine <=> HYXN + deoxyribose-1-phosphate in the cytosol. Deoxyinosine:orthophosphate ribosyltransferase (EC 2.4.2.1), encoded by CP102272_1_3003 or CP102272_1_5099. KEGG R02748; MetaNetX MNXR103348.
- Phosphate + Deoxyuridine <=> Uracil + deoxyribose-1-phosphate in the cytosol. deoxyuridine:orthophosphate 2-deoxy-D-ribosyltransferase (EC 2.4.2.3, 2.4.2.2), encoded by CP102272_1_3003 or CP102272_1_5099. KEGG R02484; MetaNetX MNXR97818.
- Phosphate + Nebularine <=> Ribose 1-phosphate + Purine in the cytosol. purine-nucleoside:phosphate ribosyltransferase (EC 2.4.2.1), encoded by CP102272_1_3003 or CP102272_1_5099. KEGG R08368; MetaNetX MNXR103350.
- Phosphate + N-Ribosylnicotinamide => H+ + Ribose 1-phosphate + Nicotinamide in the cytosol. N-Ribosylnicotinamide:orthophosphate ribosyltransferase (EC 2.4.2.1), encoded by CP102272_1_3003 or CP102272_1_5099. KEGG R02294; MetaNetX MNXR103048.
- Phosphate + Nicotinate D-ribonucleoside => H+ + Ribose 1-phosphate + Niacin in the cytosol. Nicotinate D-ribonucleoside:orthophosphate ribosyltransferase (EC 2.4.2.1), encoded by CP102272_1_3003 or CP102272_1_5099. KEGG R02295; MetaNetX MNXR102011.
- Phosphate + Xanthosine => Ribose 1-phosphate + XAN in the cytosol. Xanthosine:orthophosphate ribosyltransferase (EC 2.4.2.1), encoded by CP102272_1_3003 or CP102272_1_5099. KEGG R02297; MetaNetX MNXR103349.
- PRPP + 5-Amino-4-imidazolecarboxyamide => PPi + H+ + AICAR in the cytosol. 1-(5'-Phosphoribosyl)-5-amino-4-imidazolecarboxamide:pyrophosphate phosphoribosyltransferase (EC 2.4.2.7), encoded by CP102272_1_155. KEGG R04378; MetaNetX MNXR95483.
- PPi + H+ + AICAR <=> PRPP + C04051 in the cytosol. adenine phosphoribosyltransferase (EC 2.4.2.7), encoded by CP102272_1_155. KEGG R04378; MetaNetX MNXR95483.

Genes: CP102272_1_155, CP102272_1_3003, CP102272_1_5099